L-proline biosynthesis IV in Phenylobacterium zucineum
Subsystem of Phenylobacterium-zucineum (paromita98/RECONSTRUCTION-OF-GENOME-SCALE-METABOLIC-MODEL), a genome-scale metabolic model of Phenylobacterium zucineum. It holds 4 reactions.

1. L-proline:NAD+ 2-oxidoreductase, EC 1.5.1.1
   2 H+ + NADH + 1-Pyrroline-2-carboxylate → NAD + L-Proline  (cytosol)
   KEGG R01246; MetaNetX MNXR106883

2. L-proline:NADP+ 2-oxidoreductase, EC 1.5.1.1
   2 H+ + NADPH + 1-Pyrroline-2-carboxylate → NADP + L-Proline  (cytosol)
   KEGG R01249; MetaNetX MNXR106884

3. L-Pipecolate:NAD+ 2-oxidoreductase, EC 1.5.1.1
   NAD + L-Pipecolate → 2 H+ + NADH + delta1-Piperideine-2-carboxylate  (cytosol)
   KEGG R02201; MetaNetX MNXR94712

4. L-Pipecolate:NADP+ 2-oxidoreductase, EC 1.5.1.1
   NADP + L-Pipecolate → 2 H+ + NADPH + delta1-Piperideine-2-carboxylate  (cytosol)
   KEGG R02203; MetaNetX MNXR94711